Pathway: Mismatch repair - Paraburkholderia sp. PGU19
KEGG pathway papg03430
Organism: Paraburkholderia sp. PGU19 (Prokaryotes > Bacteria > Betaproteobacteria > Burkholderiales)
Derived from the reference map by orthology, which does not show that the pathway is active here.
Only part of this genome's gene assignments is listed here.
Class: Genetic Information Processing > Replication and repair

DNA mismatch repair (MMR) is a highly conserved biological pathway that plays a key role in maintaining genomic stability. MMR corrects DNA mismatches generated during DNA replication, thereby preventing mutations from becoming permanent in dividing cells. MMR also suppresses homologous recombination and was recently shown to play a role in DNA damage signaling. Defects in MMR are associated with genome-wide instability, predisposition to certain types of cancer including HNPCC, resistance to certain chemotherapeutic agents, and abnormalities in meiosis and sterility in mammalian systems. The Escherichia coli MMR pathway has been extensively studied and is well characterized. In E. coli, the mismatch-activated MutS-MutL-ATP complex licenses MutH to incise the nearest unmethylated GATC sequence. UvrD and an exonuclease generate a gap. This gap is filled by pol III and DNA ligase. The GATC sites are then methylated by Dam. Several human MMR proteins have been identified based on their homology to E. coli MMR proteins. These include human homologs of MutS and MutL. Although E. coli MutS and MutL proteins are homodimers, human MutS and MutL homologs are heterodimers. The role of hemimethylated dGATC sites as a signal for strand discrimination is not conserved from E. coli to human. Human MMR is presumed to be nick-directed in vivo, and is thought to discriminate daughter and template strands using a strand-specific nick.

Genes:
* ligA (PPGU19_014510): DNA ligase [K01972; EC 6.5.1.2]
* dnaE (PPGU19_023330): DNA polymerase III subunit alpha [K02337; EC 2.7.7.7]
* dnaN (PPGU19_000020): DNA polymerase III subunit beta [K02338; EC 2.7.7.7]
* holB (PPGU19_017890): DNA polymerase III subunit delta' [K02341; EC 2.7.7.7]
* mutL (PPGU19_028570): DNA mismatch repair protein MutL [K03572]
* xseA (PPGU19_006680): exodeoxyribonuclease VII large subunit [K03601; EC 3.1.11.6]
